A KEGG organism pathway
Organism: Rhizorhabdus wittichii DC-6 (Prokaryotes > Bacteria > Alphaproteobacteria > Rhizorhabdus)
The steps and any description are KEGG's general ones. This genome's genes are matched to them by orthology.

Reactions
  1-Acyl-sn-glycerol 3-phosphate => Phosphatidate. Phosphatidate + CoA <=> 1-Acyl-sn-glycerol 3-phosphate + Acyl-CoA (R02241, EC 2.3.1.51). Catalysed by 1-acyl-sn-glycerol-3-phosphate acyltransferase: HY78_10440.
  Acyl phosphate + sn-Glycerol 3-phosphate => 1-Acyl-sn-glycerol 3-phosphate. Acyl phosphate + sn-Glycerol 3-phosphate <=> 1-Acyl-sn-glycerol 3-phosphate + Orthophosphate (R12241, EC 2.3.1.275). Catalysed by acyl phosphate:glycerol-3-phosphate acyltransferase: HY78_05120.
  1,2-Diacyl-sn-glycerol => 1,2-Diacyl-3-alpha-D-glucosyl-sn-glycerol. UDP-glucose + 1,2-Diacyl-sn-glycerol <=> UDP + 1,2-Diacyl-3-alpha-D-glucosyl-sn-glycerol (R10850, EC 2.4.1.337). Catalysed by 1,2-diacylglycerol 3-alpha-glucosyltransferase/glucuronosyltransferase: HY78_27845.
  D-Glyceraldehyde <=> D-Glycerate. D-Glyceraldehyde + NAD+ + H2O <=> D-Glycerate + NADH + H+ (R01752, EC 1.2.1.3). Catalysed by aldehyde dehydrogenase (NAD+): HY78_17495, HY78_15620, HY78_21515, HY78_26190.
  D-Glycerate => 3-Phospho-D-glycerate. ATP + D-Glycerate <=> ADP + 3-Phospho-D-glycerate (R01514, EC 2.7.1.31). Catalysed by D-glycerate 3-kinase: HY78_16215.
  Acyl-[acyl-carrier protein] => Acyl phosphate. Acyl-[acyl-carrier protein] + Orthophosphate <=> Acyl phosphate + Acyl-carrier protein (R12240, EC 2.3.1.274). Catalysed by phosphate acyltransferase: HY78_06490.

This pathway is Glycerolipid metabolism - Rhizorhabdus wittichii DC-6.
KEGG pathway sphd00561
Class: Metabolism > Lipid metabolism
